Cardiolipin Biosynthesis CL(10:0/18:0/i-20:0/25:0) (SMP0178720)

Organism: Homo sapiens
Category: Metabolic

Description
Cardiolipin (CL) is an important component of the inner mitochondrial membrane where it constitutes about 20% of the total lipid composition. It is essential for the optimal function of numerous enzymes that are involved in mitochondrial energy metabolism (Wikipedia). Cardiolipin biosynthesis occurs mainly in the mitochondria, but there also exists an alternative synthesis route for CDP-diacylglycerol that takes place in the endoplasmic reticulum. This second route may supplement this pathway. All membrane-localized enzymes are coloured dark green in the image. First, dihydroxyacetone phosphate (or glycerone phosphate) from glycolysis is used by the cytosolic enzyme glycerol-3-phosphate dehydrogenase [NAD(+)] to synthesize sn-glycerol 3-phosphate. Second, the mitochondrial outer membrane enzyme glycerol-3-phosphate acyltransferase esterifies an acyl-group to the sn-1 position of sn-glycerol 3-phosphate to form 1-acyl-sn-glycerol 3-phosphate (lysophosphatidic acid or LPA). Third, the enzyme 1-acyl-sn-glycerol-3-phosphate acyltransferase converts LPA into phosphatidic acid (PA or 1,2-diacyl-sn-glycerol 3-phosphate) by esterifying an acyl-group to the sn-2 position of the glycerol backbone. PA is then transferred to the inner mitochondrial membrane to continue cardiolipin synthesis. Fourth, magnesium-dependent phosphatidate cytidylyltransferase catalyzes the conversion of PA into CDP-diacylglycerol. Fifth, CDP-diacylglycerol--glycerol-3-phosphate 3-phosphatidyltransferase synthesizes phosphatidylglycerophosphate (PGP). Sixth, phosphatidylglycerophosphatase and protein-tyrosine phosphatase dephosphorylates PGP to form phosphatidylglycerol (PG). Last, cardiolipin synthase catalyzes the synthesis of cardiolipin by transferring a phosphatidyl group from a second CDP-diacylglycerol to PG. It requires a divalent metal cation cofactor.

References
PMID 16678169, PMID 21173190, PMID 22409430, PMID 18238778, PMID 16460752, PMID 24549054, PMID 7772607, PMID 14702039, PMID 17974005